Reactions with no subsystem in Saccharomyces cerevisiae S288C (part 151 of 154)
Subsystem of pcYeast (hongzhonglu/Unified_Yeast_GEMs_Database), a genome-scale metabolic model of Saccharomyces cerevisiae S288C. It holds 16594 reactions and 677 genes.

16305. biosynthesis of YIL075C Peptide (YIL075C_translation)
   3865 H2O + 1973 ATP + 1892 GTP + 27 Ala-tRNA(GCA) + 17 Ala-tRNA(GCC) + 7 Ala-tRNA(GCG) + 37 Ala-tRNA(GCU) + 12 Arg-tRNA(AGA) + 11 Arg-tRNA(CGU) + 18 Asn-tRNA(AAC) + 34 Asn-tRNA(AAU) + 18 Asp-tRNA(GAC) + 40 Asp-tRNA(GAU) + 23 Gln-tRNA(CAA) + 8 Gln-tRNA(CAG) + 41 Glu-tRNA(GAA) + 19 Glu-tRNA(GAG) + 9 Gly-tRNA(GGC) + 5 Gly-tRNA(GGG) + 37 Gly-tRNA(GGU) + 5 His-tRNA(CAC) + 7 His-tRNA(CAU) + 14 Ile-tRNA(AUA) + 8 Ile-tRNA(AUC) + 33 Ile-tRNA(AUU) + 12 Leu-tRNA(CUA) + 4 Leu-tRNA(CUC) + 8 Leu-tRNA(CUG) + 13 Leu-tRNA(CUU) + 37 Leu-tRNA(UUA) + 30 Leu-tRNA(UUG) + 42 Lys-tRNA(AAA) + 33 Lys-tRNA(AAG) + Met1-tRNA(AUG1) + 20 Met2-tRNA(AUG) + 12 Phe-tRNA(UUC) + 26 Phe-tRNA(UUU) + 12 Pro-tRNA(CCA) + 2 Pro-tRNA(CCC) + 10 Pro-tRNA(CCU) + 5 Ser-tRNA(AGC) + 13 Ser-tRNA(UCA) + 12 Ser-tRNA(UCC) + 7 Ser-tRNA(UCG) + 24 Ser-tRNA(UCU) + 21 Thr-tRNA(ACA) + 13 Thr-tRNA(ACC) + 16 Thr-tRNA(ACU) + 5 Trp-tRNA(UGG) + 17 Tyr-tRNA(UAC) + 17 Tyr-tRNA(UAU) + 13 Val-tRNA(GUA) + 15 Val-tRNA(GUC) + 8 Val-tRNA(GUG) + 23 Val-tRNA(GUU) + 7 Arg-tRNA(AGG) + Arg-tRNA(CGC) + Cys-tRNA(UGC) + 7 Cys-tRNA(UGU) + 9 Gly-tRNA(GGA) + 4 Pro-tRNA(CCG) + 7 Ser-tRNA(AGU) + 6 Thr-tRNA(ACG) + 2 Arg-tRNA(CGA) => 3865 H+ + 3865 phosphate + 1973 ADP + 1892 GDP + 42 tRNA(AAA) + 18 tRNA(AAC) + 33 tRNA(AAG) + 34 tRNA(AAU) + 21 tRNA(ACA) + 13 tRNA(ACC) + 16 tRNA(ACU) + 12 tRNA(AGA) + 5 tRNA(AGC) + 14 tRNA(AUA) + 8 tRNA(AUC) + 20 tRNA(AUG) + tRNA(AUG1) + 33 tRNA(AUU) + 23 tRNA(CAA) + 5 tRNA(CAC) + 8 tRNA(CAG) + 7 tRNA(CAU) + 12 tRNA(CCA) + 2 tRNA(CCC) + 10 tRNA(CCU) + 11 tRNA(CGU) + 12 tRNA(CUA) + 4 tRNA(CUC) + 8 tRNA(CUG) + 13 tRNA(CUU) + 41 tRNA(GAA) + 18 tRNA(GAC) + 19 tRNA(GAG) + 40 tRNA(GAU) + 27 tRNA(GCA) + 17 tRNA(GCC) + 7 tRNA(GCG) + 37 tRNA(GCU) + 9 tRNA(GGC) + 5 tRNA(GGG) + 37 tRNA(GGU) + 13 tRNA(GUA) + 15 tRNA(GUC) + 8 tRNA(GUG) + 23 tRNA(GUU) + 17 tRNA(UAC) + 17 tRNA(UAU) + 13 tRNA(UCA) + 12 tRNA(UCC) + 7 tRNA(UCG) + 24 tRNA(UCU) + 5 tRNA(UGG) + 37 tRNA(UUA) + 12 tRNA(UUC) + 30 tRNA(UUG) + 26 tRNA(UUU) + 6 tRNA(ACG) + 7 tRNA(AGG) + 7 tRNA(AGU) + 4 tRNA(CCG) + tRNA(CGC) + 9 tRNA(GGA) + tRNA(UGC) + 7 tRNA(UGU) + 2 tRNA(CGA) + YIL075C_peptide  (cytoplasm)
   Genes: Ribosome

16306. YIL075C folding (YIL075C_folding_cytoplasm)
   YIL075C_peptide => YIL075C_folding  (cytoplasm)

16307. YIL075C Misfolding (YIL075C_misfolding_cytoplasm)
   YIL075C_folding => YIL075C_misfolding  (cytoplasm)

16308. YIL075C refolding (YIL075C_refolding_cytoplasm)
   YIL075C_misfolding => YIL075C_folding  (cytoplasm)

16309. YIL075C Misfolding degradation (YIL075C_degradation_misfolding_cytoplasm)
   YIL075C_misfolding => YIL075C_subunit  (cytoplasm)

16310. biosynthesis of YHR200W Peptide (YHR200W_translation)
   1089 H2O + 551 ATP + 538 GTP + 5 Ala-tRNA(GCA) + 9 Ala-tRNA(GCC) + Ala-tRNA(GCG) + 5 Ala-tRNA(GCU) + 5 Arg-tRNA(AGA) + Arg-tRNA(CGU) + 6 Asn-tRNA(AAC) + 9 Asn-tRNA(AAU) + 9 Asp-tRNA(GAC) + 6 Asp-tRNA(GAU) + 11 Gln-tRNA(CAA) + 13 Gln-tRNA(CAG) + 14 Glu-tRNA(GAA) + 11 Glu-tRNA(GAG) + 6 Gly-tRNA(GGC) + 3 Gly-tRNA(GGG) + 6 Gly-tRNA(GGU) + 2 His-tRNA(CAC) + 4 His-tRNA(CAU) + 4 Ile-tRNA(AUA) + 8 Ile-tRNA(AUC) + 5 Ile-tRNA(AUU) + Leu-tRNA(CUA) + Leu-tRNA(CUC) + 7 Leu-tRNA(CUG) + 4 Leu-tRNA(CUU) + 3 Leu-tRNA(UUA) + 8 Leu-tRNA(UUG) + 3 Lys-tRNA(AAA) + 6 Lys-tRNA(AAG) + Met1-tRNA(AUG1) + 6 Met2-tRNA(AUG) + 3 Phe-tRNA(UUC) + 9 Phe-tRNA(UUU) + 3 Pro-tRNA(CCA) + 3 Pro-tRNA(CCC) + 6 Pro-tRNA(CCU) + 2 Ser-tRNA(AGC) + 3 Ser-tRNA(UCA) + 3 Ser-tRNA(UCC) + Ser-tRNA(UCG) + 8 Ser-tRNA(UCU) + 5 Thr-tRNA(ACA) + Thr-tRNA(ACC) + 4 Thr-tRNA(ACU) + 2 Tyr-tRNA(UAC) + 3 Val-tRNA(GUA) + Val-tRNA(GUC) + 9 Val-tRNA(GUG) + Val-tRNA(GUU) + 5 Arg-tRNA(AGG) + 2 Arg-tRNA(CGC) + Cys-tRNA(UGU) + 3 Gly-tRNA(GGA) + 2 Ser-tRNA(AGU) + 4 Thr-tRNA(ACG) + Arg-tRNA(CGA) => 1089 H+ + 1089 phosphate + 551 ADP + 538 GDP + 3 tRNA(AAA) + 6 tRNA(AAC) + 6 tRNA(AAG) + 9 tRNA(AAU) + 5 tRNA(ACA) + tRNA(ACC) + 4 tRNA(ACU) + 5 tRNA(AGA) + 2 tRNA(AGC) + 4 tRNA(AUA) + 8 tRNA(AUC) + 6 tRNA(AUG) + tRNA(AUG1) + 5 tRNA(AUU) + 11 tRNA(CAA) + 2 tRNA(CAC) + 13 tRNA(CAG) + 4 tRNA(CAU) + 3 tRNA(CCA) + 3 tRNA(CCC) + 6 tRNA(CCU) + tRNA(CGU) + tRNA(CUA) + tRNA(CUC) + 7 tRNA(CUG) + 4 tRNA(CUU) + 14 tRNA(GAA) + 9 tRNA(GAC) + 11 tRNA(GAG) + 6 tRNA(GAU) + 5 tRNA(GCA) + 9 tRNA(GCC) + tRNA(GCG) + 5 tRNA(GCU) + 6 tRNA(GGC) + 3 tRNA(GGG) + 6 tRNA(GGU) + 3 tRNA(GUA) + tRNA(GUC) + 9 tRNA(GUG) + tRNA(GUU) + 2 tRNA(UAC) + 3 tRNA(UCA) + 3 tRNA(UCC) + tRNA(UCG) + 8 tRNA(UCU) + 3 tRNA(UUA) + 3 tRNA(UUC) + 8 tRNA(UUG) + 9 tRNA(UUU) + 4 tRNA(ACG) + 5 tRNA(AGG) + 2 tRNA(AGU) + 2 tRNA(CGC) + 3 tRNA(GGA) + tRNA(UGU) + tRNA(CGA) + YHR200W_peptide  (cytoplasm)
   Genes: Ribosome

16311. YHR200W folding (YHR200W_folding_cytoplasm)
   YHR200W_peptide => YHR200W_folding  (cytoplasm)

16312. YHR200W Misfolding (YHR200W_misfolding_cytoplasm)
   YHR200W_folding => YHR200W_misfolding  (cytoplasm)

16313. YHR200W refolding (YHR200W_refolding_cytoplasm)
   YHR200W_misfolding => YHR200W_folding  (cytoplasm)

16314. YHR200W Misfolding degradation (YHR200W_degradation_misfolding_cytoplasm)
   YHR200W_misfolding => YHR200W_subunit  (cytoplasm)

16315. biosynthesis of YLR421C Peptide (YLR421C_translation)
   674 H2O + 360 ATP + 314 GTP + Ala-tRNA(GCG) + 3 Ala-tRNA(GCU) + Arg-tRNA(AGA) + 2 Arg-tRNA(CGU) + 3 Asn-tRNA(AAC) + 7 Asn-tRNA(AAU) + Asp-tRNA(GAC) + 8 Asp-tRNA(GAU) + 4 Gln-tRNA(CAA) + Gln-tRNA(CAG) + 15 Glu-tRNA(GAA) + 6 Glu-tRNA(GAG) + Gly-tRNA(GGC) + Gly-tRNA(GGG) + 3 Gly-tRNA(GGU) + 2 Ile-tRNA(AUA) + 2 Ile-tRNA(AUC) + 7 Ile-tRNA(AUU) + Leu-tRNA(CUA) + 2 Leu-tRNA(CUG) + Leu-tRNA(CUU) + 3 Leu-tRNA(UUA) + 4 Leu-tRNA(UUG) + 7 Lys-tRNA(AAA) + 4 Lys-tRNA(AAG) + Met1-tRNA(AUG1) + 4 Met2-tRNA(AUG) + 3 Phe-tRNA(UUC) + 4 Phe-tRNA(UUU) + 5 Pro-tRNA(CCA) + Pro-tRNA(CCC) + 2 Pro-tRNA(CCU) + Ser-tRNA(AGC) + 4 Ser-tRNA(UCA) + 2 Ser-tRNA(UCC) + Ser-tRNA(UCU) + Thr-tRNA(ACC) + Thr-tRNA(ACU) + 4 Trp-tRNA(UGG) + 3 Tyr-tRNA(UAC) + Val-tRNA(GUA) + Val-tRNA(GUC) + 2 Val-tRNA(GUG) + 5 Val-tRNA(GUU) + 3 Arg-tRNA(AGG) + 2 Cys-tRNA(UGU) + 3 Gly-tRNA(GGA) + Pro-tRNA(CCG) + 9 Ser-tRNA(AGU) + 2 Thr-tRNA(ACG) => 674 H+ + 674 phosphate + 360 ADP + 314 GDP + 7 tRNA(AAA) + 3 tRNA(AAC) + 4 tRNA(AAG) + 7 tRNA(AAU) + tRNA(ACC) + tRNA(ACU) + tRNA(AGA) + tRNA(AGC) + 2 tRNA(AUA) + 2 tRNA(AUC) + 4 tRNA(AUG) + tRNA(AUG1) + 7 tRNA(AUU) + 4 tRNA(CAA) + tRNA(CAG) + 5 tRNA(CCA) + tRNA(CCC) + 2 tRNA(CCU) + 2 tRNA(CGU) + tRNA(CUA) + 2 tRNA(CUG) + tRNA(CUU) + 15 tRNA(GAA) + tRNA(GAC) + 6 tRNA(GAG) + 8 tRNA(GAU) + tRNA(GCG) + 3 tRNA(GCU) + tRNA(GGC) + tRNA(GGG) + 3 tRNA(GGU) + tRNA(GUA) + tRNA(GUC) + 2 tRNA(GUG) + 5 tRNA(GUU) + 3 tRNA(UAC) + 4 tRNA(UCA) + 2 tRNA(UCC) + tRNA(UCU) + 4 tRNA(UGG) + 3 tRNA(UUA) + 3 tRNA(UUC) + 4 tRNA(UUG) + 4 tRNA(UUU) + 2 tRNA(ACG) + 3 tRNA(AGG) + 9 tRNA(AGU) + tRNA(CCG) + 3 tRNA(GGA) + 2 tRNA(UGU) + YLR421C_peptide  (cytoplasm)
   Genes: Ribosome

16316. YLR421C folding (YLR421C_folding_cytoplasm)
   YLR421C_peptide => YLR421C_folding  (cytoplasm)

16317. YLR421C Misfolding (YLR421C_misfolding_cytoplasm)
   YLR421C_folding => YLR421C_misfolding  (cytoplasm)

16318. YLR421C refolding (YLR421C_refolding_cytoplasm)
   YLR421C_misfolding => YLR421C_folding  (cytoplasm)

16319. YLR421C Misfolding degradation (YLR421C_degradation_misfolding_cytoplasm)
   YLR421C_misfolding => YLR421C_subunit  (cytoplasm)

16320. biosynthesis of YEL037C Peptide (YEL037C_translation)
   1836 H2O + 1038 ATP + 798 GTP + 10 Ala-tRNA(GCA) + 14 Ala-tRNA(GCC) + 7 Ala-tRNA(GCG) + 17 Ala-tRNA(GCU) + 8 Arg-tRNA(AGA) + 3 Arg-tRNA(CGU) + 6 Asn-tRNA(AAC) + 8 Asn-tRNA(AAU) + 7 Asp-tRNA(GAC) + 15 Asp-tRNA(GAU) + 22 Gln-tRNA(CAA) + 3 Gln-tRNA(CAG) + 38 Glu-tRNA(GAA) + 8 Glu-tRNA(GAG) + 6 Gly-tRNA(GGC) + 2 Gly-tRNA(GGG) + 12 Gly-tRNA(GGU) + 2 His-tRNA(CAU) + 3 Ile-tRNA(AUA) + 5 Ile-tRNA(AUC) + 7 Ile-tRNA(AUU) + 6 Leu-tRNA(CUA) + 2 Leu-tRNA(CUC) + 5 Leu-tRNA(CUG) + 3 Leu-tRNA(CUU) + 7 Leu-tRNA(UUA) + 6 Leu-tRNA(UUG) + 9 Lys-tRNA(AAA) + 6 Lys-tRNA(AAG) + Met1-tRNA(AUG1) + 9 Met2-tRNA(AUG) + 5 Phe-tRNA(UUC) + 6 Phe-tRNA(UUU) + 9 Pro-tRNA(CCA) + 4 Pro-tRNA(CCC) + 7 Pro-tRNA(CCU) + 3 Ser-tRNA(AGC) + 4 Ser-tRNA(UCA) + 7 Ser-tRNA(UCC) + 5 Ser-tRNA(UCG) + 8 Ser-tRNA(UCU) + 10 Thr-tRNA(ACA) + 11 Thr-tRNA(ACC) + 7 Thr-tRNA(ACU) + 2 Tyr-tRNA(UAC) + 4 Tyr-tRNA(UAU) + 3 Val-tRNA(GUA) + 3 Val-tRNA(GUC) + 9 Val-tRNA(GUG) + 9 Val-tRNA(GUU) + Arg-tRNA(AGG) + Arg-tRNA(CGC) + 2 Cys-tRNA(UGC) + 2 Cys-tRNA(UGU) + 10 Gly-tRNA(GGA) + 4 Pro-tRNA(CCG) + 2 Ser-tRNA(AGU) + 2 Thr-tRNA(ACG) + Arg-tRNA(CGA) => 1836 H+ + 1836 phosphate + 1038 ADP + 798 GDP + 9 tRNA(AAA) + 6 tRNA(AAC) + 6 tRNA(AAG) + 8 tRNA(AAU) + 10 tRNA(ACA) + 11 tRNA(ACC) + 7 tRNA(ACU) + 8 tRNA(AGA) + 3 tRNA(AGC) + 3 tRNA(AUA) + 5 tRNA(AUC) + 9 tRNA(AUG) + tRNA(AUG1) + 7 tRNA(AUU) + 22 tRNA(CAA) + 3 tRNA(CAG) + 2 tRNA(CAU) + 9 tRNA(CCA) + 4 tRNA(CCC) + 7 tRNA(CCU) + 3 tRNA(CGU) + 6 tRNA(CUA) + 2 tRNA(CUC) + 5 tRNA(CUG) + 3 tRNA(CUU) + 38 tRNA(GAA) + 7 tRNA(GAC) + 8 tRNA(GAG) + 15 tRNA(GAU) + 10 tRNA(GCA) + 14 tRNA(GCC) + 7 tRNA(GCG) + 17 tRNA(GCU) + 6 tRNA(GGC) + 2 tRNA(GGG) + 12 tRNA(GGU) + 3 tRNA(GUA) + 3 tRNA(GUC) + 9 tRNA(GUG) + 9 tRNA(GUU) + 2 tRNA(UAC) + 4 tRNA(UAU) + 4 tRNA(UCA) + 7 tRNA(UCC) + 5 tRNA(UCG) + 8 tRNA(UCU) + 7 tRNA(UUA) + 5 tRNA(UUC) + 6 tRNA(UUG) + 6 tRNA(UUU) + 2 tRNA(ACG) + tRNA(AGG) + 2 tRNA(AGU) + 4 tRNA(CCG) + tRNA(CGC) + 10 tRNA(GGA) + 2 tRNA(UGC) + 2 tRNA(UGU) + tRNA(CGA) + YEL037C_peptide  (cytoplasm)
   Genes: Ribosome

16321. YEL037C folding (YEL037C_folding_cytoplasm)
   YEL037C_peptide => YEL037C_folding  (cytoplasm)

16322. YEL037C Misfolding (YEL037C_misfolding_cytoplasm)
   YEL037C_folding => YEL037C_misfolding  (cytoplasm)

16323. YEL037C refolding (YEL037C_refolding_cytoplasm)
   YEL037C_misfolding => YEL037C_folding  (cytoplasm)

16324. YEL037C Misfolding degradation (YEL037C_degradation_misfolding_cytoplasm)
   YEL037C_misfolding => YEL037C_subunit  (cytoplasm)

16325. biosynthesis of YER143W Peptide (YER143W_translation)
   1791 H2O + 933 ATP + 858 GTP + 8 Ala-tRNA(GCA) + 5 Ala-tRNA(GCC) + 4 Ala-tRNA(GCG) + 14 Ala-tRNA(GCU) + 11 Arg-tRNA(AGA) + 2 Arg-tRNA(CGU) + 8 Asn-tRNA(AAC) + 11 Asn-tRNA(AAU) + 13 Asp-tRNA(GAC) + 17 Asp-tRNA(GAU) + 18 Gln-tRNA(CAA) + 6 Gln-tRNA(CAG) + 20 Glu-tRNA(GAA) + 5 Glu-tRNA(GAG) + 8 Gly-tRNA(GGC) + 7 Gly-tRNA(GGG) + 5 Gly-tRNA(GGU) + 2 His-tRNA(CAC) + His-tRNA(CAU) + 8 Ile-tRNA(AUA) + 7 Ile-tRNA(AUC) + 17 Ile-tRNA(AUU) + 9 Leu-tRNA(CUA) + 4 Leu-tRNA(CUC) + 4 Leu-tRNA(CUG) + 11 Leu-tRNA(CUU) + 13 Leu-tRNA(UUA) + 10 Leu-tRNA(UUG) + 11 Lys-tRNA(AAA) + 10 Lys-tRNA(AAG) + Met1-tRNA(AUG1) + 12 Met2-tRNA(AUG) + 3 Phe-tRNA(UUC) + 12 Phe-tRNA(UUU) + 10 Pro-tRNA(CCA) + 6 Pro-tRNA(CCC) + 8 Pro-tRNA(CCU) + Ser-tRNA(AGC) + 5 Ser-tRNA(UCA) + 5 Ser-tRNA(UCC) + 2 Ser-tRNA(UCG) + 2 Ser-tRNA(UCU) + 13 Thr-tRNA(ACA) + 8 Thr-tRNA(ACC) + 12 Thr-tRNA(ACU) + 4 Tyr-tRNA(UAC) + 6 Tyr-tRNA(UAU) + 5 Val-tRNA(GUA) + 4 Val-tRNA(GUC) + 3 Val-tRNA(GUG) + 4 Val-tRNA(GUU) + 8 Arg-tRNA(AGG) + Arg-tRNA(CGC) + 2 Cys-tRNA(UGC) + Cys-tRNA(UGU) + 7 Gly-tRNA(GGA) + 2 Pro-tRNA(CCG) + 6 Ser-tRNA(AGU) + 6 Thr-tRNA(ACG) => 1791 H+ + 1791 phosphate + 933 ADP + 858 GDP + 11 tRNA(AAA) + 8 tRNA(AAC) + 10 tRNA(AAG) + 11 tRNA(AAU) + 13 tRNA(ACA) + 8 tRNA(ACC) + 12 tRNA(ACU) + 11 tRNA(AGA) + tRNA(AGC) + 8 tRNA(AUA) + 7 tRNA(AUC) + 12 tRNA(AUG) + tRNA(AUG1) + 17 tRNA(AUU) + 18 tRNA(CAA) + 2 tRNA(CAC) + 6 tRNA(CAG) + tRNA(CAU) + 10 tRNA(CCA) + 6 tRNA(CCC) + 8 tRNA(CCU) + 2 tRNA(CGU) + 9 tRNA(CUA) + 4 tRNA(CUC) + 4 tRNA(CUG) + 11 tRNA(CUU) + 20 tRNA(GAA) + 13 tRNA(GAC) + 5 tRNA(GAG) + 17 tRNA(GAU) + 8 tRNA(GCA) + 5 tRNA(GCC) + 4 tRNA(GCG) + 14 tRNA(GCU) + 8 tRNA(GGC) + 7 tRNA(GGG) + 5 tRNA(GGU) + 5 tRNA(GUA) + 4 tRNA(GUC) + 3 tRNA(GUG) + 4 tRNA(GUU) + 4 tRNA(UAC) + 6 tRNA(UAU) + 5 tRNA(UCA) + 5 tRNA(UCC) + 2 tRNA(UCG) + 2 tRNA(UCU) + 13 tRNA(UUA) + 3 tRNA(UUC) + 10 tRNA(UUG) + 12 tRNA(UUU) + 6 tRNA(ACG) + 8 tRNA(AGG) + 6 tRNA(AGU) + 2 tRNA(CCG) + tRNA(CGC) + 7 tRNA(GGA) + 2 tRNA(UGC) + tRNA(UGU) + YER143W_peptide  (cytoplasm)
   Genes: Ribosome

16326. YER143W folding (YER143W_folding_cytoplasm)
   YER143W_peptide => YER143W_folding  (cytoplasm)

16327. YER143W Misfolding (YER143W_misfolding_cytoplasm)
   YER143W_folding => YER143W_misfolding  (cytoplasm)

16328. YER143W refolding (YER143W_refolding_cytoplasm)
   YER143W_misfolding => YER143W_folding  (cytoplasm)

16329. YER143W Misfolding degradation (YER143W_degradation_misfolding_cytoplasm)
   YER143W_misfolding => YER143W_subunit  (cytoplasm)

16330. biosynthesis of YFR010W Peptide (YFR010W_translation)
   2054 H2O + 1054 ATP + 1000 GTP + 7 Ala-tRNA(GCA) + 5 Ala-tRNA(GCC) + Ala-tRNA(GCG) + 10 Ala-tRNA(GCU) + 10 Arg-tRNA(AGA) + 5 Arg-tRNA(CGU) + 12 Asn-tRNA(AAC) + 19 Asn-tRNA(AAU) + 10 Asp-tRNA(GAC) + 16 Asp-tRNA(GAU) + 22 Gln-tRNA(CAA) + 4 Gln-tRNA(CAG) + 32 Glu-tRNA(GAA) + 14 Glu-tRNA(GAG) + 5 Gly-tRNA(GGC) + 4 Gly-tRNA(GGG) + 14 Gly-tRNA(GGU) + 2 His-tRNA(CAC) + 5 His-tRNA(CAU) + 5 Ile-tRNA(AUA) + 7 Ile-tRNA(AUC) + 15 Ile-tRNA(AUU) + 4 Leu-tRNA(CUA) + 2 Leu-tRNA(CUC) + 7 Leu-tRNA(CUG) + 5 Leu-tRNA(CUU) + 12 Leu-tRNA(UUA) + 12 Leu-tRNA(UUG) + 36 Lys-tRNA(AAA) + 14 Lys-tRNA(AAG) + Met1-tRNA(AUG1) + 10 Met2-tRNA(AUG) + 11 Phe-tRNA(UUC) + 15 Phe-tRNA(UUU) + 14 Pro-tRNA(CCA) + Pro-tRNA(CCC) + 4 Pro-tRNA(CCU) + 5 Ser-tRNA(AGC) + 6 Ser-tRNA(UCA) + 5 Ser-tRNA(UCC) + Ser-tRNA(UCG) + 12 Ser-tRNA(UCU) + 8 Thr-tRNA(ACA) + 6 Thr-tRNA(ACC) + 8 Thr-tRNA(ACU) + 3 Trp-tRNA(UGG) + 6 Tyr-tRNA(UAC) + 11 Tyr-tRNA(UAU) + 2 Val-tRNA(GUA) + 6 Val-tRNA(GUC) + 4 Val-tRNA(GUG) + 17 Val-tRNA(GUU) + 5 Arg-tRNA(AGG) + Arg-tRNA(CGC) + 5 Cys-tRNA(UGU) + 4 Gly-tRNA(GGA) + 10 Ser-tRNA(AGU) + 2 Thr-tRNA(ACG) => 2054 H+ + 2054 phosphate + 1054 ADP + 1000 GDP + 36 tRNA(AAA) + 12 tRNA(AAC) + 14 tRNA(AAG) + 19 tRNA(AAU) + 8 tRNA(ACA) + 6 tRNA(ACC) + 8 tRNA(ACU) + 10 tRNA(AGA) + 5 tRNA(AGC) + 5 tRNA(AUA) + 7 tRNA(AUC) + 10 tRNA(AUG) + tRNA(AUG1) + 15 tRNA(AUU) + 22 tRNA(CAA) + 2 tRNA(CAC) + 4 tRNA(CAG) + 5 tRNA(CAU) + 14 tRNA(CCA) + tRNA(CCC) + 4 tRNA(CCU) + 5 tRNA(CGU) + 4 tRNA(CUA) + 2 tRNA(CUC) + 7 tRNA(CUG) + 5 tRNA(CUU) + 32 tRNA(GAA) + 10 tRNA(GAC) + 14 tRNA(GAG) + 16 tRNA(GAU) + 7 tRNA(GCA) + 5 tRNA(GCC) + tRNA(GCG) + 10 tRNA(GCU) + 5 tRNA(GGC) + 4 tRNA(GGG) + 14 tRNA(GGU) + 2 tRNA(GUA) + 6 tRNA(GUC) + 4 tRNA(GUG) + 17 tRNA(GUU) + 6 tRNA(UAC) + 11 tRNA(UAU) + 6 tRNA(UCA) + 5 tRNA(UCC) + tRNA(UCG) + 12 tRNA(UCU) + 3 tRNA(UGG) + 12 tRNA(UUA) + 11 tRNA(UUC) + 12 tRNA(UUG) + 15 tRNA(UUU) + 2 tRNA(ACG) + 5 tRNA(AGG) + 10 tRNA(AGU) + tRNA(CGC) + 4 tRNA(GGA) + 5 tRNA(UGU) + YFR010W_peptide  (cytoplasm)
   Genes: Ribosome

16331. YFR010W folding (YFR010W_folding_cytoplasm)
   YFR010W_peptide => YFR010W_folding  (cytoplasm)

16332. YFR010W Misfolding (YFR010W_misfolding_cytoplasm)
   YFR010W_folding => YFR010W_misfolding  (cytoplasm)

16333. YFR010W refolding (YFR010W_refolding_cytoplasm)
   YFR010W_misfolding => YFR010W_folding  (cytoplasm)

16334. YFR010W Misfolding degradation (YFR010W_degradation_misfolding_cytoplasm)
   YFR010W_misfolding => YFR010W_subunit  (cytoplasm)

16335. biosynthesis of YGL141W Peptide (YGL141W_translation)
   3665 H2O + 1843 ATP + 1822 GTP + 18 Ala-tRNA(GCA) + 9 Ala-tRNA(GCC) + 15 Ala-tRNA(GCU) + 18 Arg-tRNA(AGA) + 3 Arg-tRNA(CGU) + 26 Asn-tRNA(AAC) + 31 Asn-tRNA(AAU) + 17 Asp-tRNA(GAC) + 43 Asp-tRNA(GAU) + 16 Gln-tRNA(CAA) + 6 Gln-tRNA(CAG) + 50 Glu-tRNA(GAA) + 17 Glu-tRNA(GAG) + 8 Gly-tRNA(GGC) + 7 Gly-tRNA(GGG) + 9 Gly-tRNA(GGU) + 9 His-tRNA(CAC) + 8 His-tRNA(CAU) + 19 Ile-tRNA(AUA) + 15 Ile-tRNA(AUC) + 16 Ile-tRNA(AUU) + 13 Leu-tRNA(CUA) + 7 Leu-tRNA(CUC) + 13 Leu-tRNA(CUG) + 12 Leu-tRNA(CUU) + 45 Leu-tRNA(UUA) + 30 Leu-tRNA(UUG) + 42 Lys-tRNA(AAA) + 31 Lys-tRNA(AAG) + Met1-tRNA(AUG1) + 16 Met2-tRNA(AUG) + 15 Phe-tRNA(UUC) + 42 Phe-tRNA(UUU) + 12 Pro-tRNA(CCA) + 4 Pro-tRNA(CCC) + 12 Pro-tRNA(CCU) + 9 Ser-tRNA(AGC) + 15 Ser-tRNA(UCA) + 10 Ser-tRNA(UCC) + 7 Ser-tRNA(UCG) + 26 Ser-tRNA(UCU) + 11 Thr-tRNA(ACA) + 10 Thr-tRNA(ACC) + 13 Thr-tRNA(ACU) + 9 Trp-tRNA(UGG) + 16 Tyr-tRNA(UAC) + 23 Tyr-tRNA(UAU) + 5 Val-tRNA(GUA) + 8 Val-tRNA(GUC) + 10 Val-tRNA(GUG) + 20 Val-tRNA(GUU) + 14 Arg-tRNA(AGG) + Arg-tRNA(CGC) + 4 Arg-tRNA(CGG) + 4 Cys-tRNA(UGC) + 5 Cys-tRNA(UGU) + 6 Gly-tRNA(GGA) + 3 Pro-tRNA(CCG) + 13 Ser-tRNA(AGU) + 9 Thr-tRNA(ACG) + 4 Arg-tRNA(CGA) => 3665 H+ + 3665 phosphate + 1843 ADP + 1822 GDP + 42 tRNA(AAA) + 26 tRNA(AAC) + 31 tRNA(AAG) + 31 tRNA(AAU) + 11 tRNA(ACA) + 10 tRNA(ACC) + 13 tRNA(ACU) + 18 tRNA(AGA) + 9 tRNA(AGC) + 19 tRNA(AUA) + 15 tRNA(AUC) + 16 tRNA(AUG) + tRNA(AUG1) + 16 tRNA(AUU) + 16 tRNA(CAA) + 9 tRNA(CAC) + 6 tRNA(CAG) + 8 tRNA(CAU) + 12 tRNA(CCA) + 4 tRNA(CCC) + 12 tRNA(CCU) + 3 tRNA(CGU) + 13 tRNA(CUA) + 7 tRNA(CUC) + 13 tRNA(CUG) + 12 tRNA(CUU) + 50 tRNA(GAA) + 17 tRNA(GAC) + 17 tRNA(GAG) + 43 tRNA(GAU) + 18 tRNA(GCA) + 9 tRNA(GCC) + 15 tRNA(GCU) + 8 tRNA(GGC) + 7 tRNA(GGG) + 9 tRNA(GGU) + 5 tRNA(GUA) + 8 tRNA(GUC) + 10 tRNA(GUG) + 20 tRNA(GUU) + 16 tRNA(UAC) + 23 tRNA(UAU) + 15 tRNA(UCA) + 10 tRNA(UCC) + 7 tRNA(UCG) + 26 tRNA(UCU) + 9 tRNA(UGG) + 45 tRNA(UUA) + 15 tRNA(UUC) + 30 tRNA(UUG) + 42 tRNA(UUU) + 9 tRNA(ACG) + 14 tRNA(AGG) + 13 tRNA(AGU) + 3 tRNA(CCG) + tRNA(CGC) + 4 tRNA(CGG) + 6 tRNA(GGA) + 4 tRNA(UGC) + 5 tRNA(UGU) + 4 tRNA(CGA) + YGL141W_peptide  (cytoplasm)
   Genes: Ribosome

16336. YGL141W folding (YGL141W_folding_cytoplasm)
   YGL141W_peptide => YGL141W_folding  (cytoplasm)

16337. YGL141W Misfolding (YGL141W_misfolding_cytoplasm)
   YGL141W_folding => YGL141W_misfolding  (cytoplasm)

16338. YGL141W refolding (YGL141W_refolding_cytoplasm)
   YGL141W_misfolding => YGL141W_folding  (cytoplasm)

16339. YGL141W Misfolding degradation (YGL141W_degradation_misfolding_cytoplasm)
   YGL141W_misfolding => YGL141W_subunit  (cytoplasm)

16340. biosynthesis of YKL010C Peptide (YKL010C_translation)
   6082 H2O + 3114 ATP + 2968 GTP + 23 Ala-tRNA(GCA) + 8 Ala-tRNA(GCC) + 9 Ala-tRNA(GCG) + 26 Ala-tRNA(GCU) + 42 Arg-tRNA(AGA) + 7 Arg-tRNA(CGU) + 24 Asn-tRNA(AAC) + 49 Asn-tRNA(AAU) + 35 Asp-tRNA(GAC) + 77 Asp-tRNA(GAU) + 27 Gln-tRNA(CAA) + 11 Gln-tRNA(CAG) + 88 Glu-tRNA(GAA) + 40 Glu-tRNA(GAG) + 13 Gly-tRNA(GGC) + 14 Gly-tRNA(GGG) + 27 Gly-tRNA(GGU) + 8 His-tRNA(CAC) + 26 His-tRNA(CAU) + 28 Ile-tRNA(AUA) + 19 Ile-tRNA(AUC) + 63 Ile-tRNA(AUU) + 21 Leu-tRNA(CUA) + 10 Leu-tRNA(CUC) + 16 Leu-tRNA(CUG) + 29 Leu-tRNA(CUU) + 51 Leu-tRNA(UUA) + 40 Leu-tRNA(UUG) + 48 Lys-tRNA(AAA) + 31 Lys-tRNA(AAG) + Met1-tRNA(AUG1) + 32 Met2-tRNA(AUG) + 20 Phe-tRNA(UUC) + 57 Phe-tRNA(UUU) + 14 Pro-tRNA(CCA) + 7 Pro-tRNA(CCC) + 11 Pro-tRNA(CCU) + 17 Ser-tRNA(AGC) + 26 Ser-tRNA(UCA) + 22 Ser-tRNA(UCC) + 12 Ser-tRNA(UCG) + 38 Ser-tRNA(UCU) + 30 Thr-tRNA(ACA) + 15 Thr-tRNA(ACC) + 24 Thr-tRNA(ACU) + 7 Trp-tRNA(UGG) + 14 Tyr-tRNA(UAC) + 29 Tyr-tRNA(UAU) + 27 Val-tRNA(GUA) + 9 Val-tRNA(GUC) + 10 Val-tRNA(GUG) + 37 Val-tRNA(GUU) + 14 Arg-tRNA(AGG) + 4 Arg-tRNA(CGG) + 9 Cys-tRNA(UGC) + 14 Cys-tRNA(UGU) + 24 Gly-tRNA(GGA) + 12 Pro-tRNA(CCG) + 24 Ser-tRNA(AGU) + 9 Thr-tRNA(ACG) + 4 Arg-tRNA(CGA) => 6082 H+ + 6082 phosphate + 3114 ADP + 2968 GDP + 48 tRNA(AAA) + 24 tRNA(AAC) + 31 tRNA(AAG) + 49 tRNA(AAU) + 30 tRNA(ACA) + 15 tRNA(ACC) + 24 tRNA(ACU) + 42 tRNA(AGA) + 17 tRNA(AGC) + 28 tRNA(AUA) + 19 tRNA(AUC) + 32 tRNA(AUG) + tRNA(AUG1) + 63 tRNA(AUU) + 27 tRNA(CAA) + 8 tRNA(CAC) + 11 tRNA(CAG) + 26 tRNA(CAU) + 14 tRNA(CCA) + 7 tRNA(CCC) + 11 tRNA(CCU) + 7 tRNA(CGU) + 21 tRNA(CUA) + 10 tRNA(CUC) + 16 tRNA(CUG) + 29 tRNA(CUU) + 88 tRNA(GAA) + 35 tRNA(GAC) + 40 tRNA(GAG) + 77 tRNA(GAU) + 23 tRNA(GCA) + 8 tRNA(GCC) + 9 tRNA(GCG) + 26 tRNA(GCU) + 13 tRNA(GGC) + 14 tRNA(GGG) + 27 tRNA(GGU) + 27 tRNA(GUA) + 9 tRNA(GUC) + 10 tRNA(GUG) + 37 tRNA(GUU) + 14 tRNA(UAC) + 29 tRNA(UAU) + 26 tRNA(UCA) + 22 tRNA(UCC) + 12 tRNA(UCG) + 38 tRNA(UCU) + 7 tRNA(UGG) + 51 tRNA(UUA) + 20 tRNA(UUC) + 40 tRNA(UUG) + 57 tRNA(UUU) + 9 tRNA(ACG) + 14 tRNA(AGG) + 24 tRNA(AGU) + 12 tRNA(CCG) + 4 tRNA(CGG) + 24 tRNA(GGA) + 9 tRNA(UGC) + 14 tRNA(UGU) + 4 tRNA(CGA) + YKL010C_peptide  (cytoplasm)
   Genes: Ribosome

16341. YKL010C folding (YKL010C_folding_cytoplasm)
   YKL010C_peptide => YKL010C_folding  (cytoplasm)

16342. YKL010C Misfolding (YKL010C_misfolding_cytoplasm)
   YKL010C_folding => YKL010C_misfolding  (cytoplasm)

16343. YKL010C refolding (YKL010C_refolding_cytoplasm)
   YKL010C_misfolding => YKL010C_folding  (cytoplasm)

16344. YKL010C Misfolding degradation (YKL010C_degradation_misfolding_cytoplasm)
   YKL010C_misfolding => YKL010C_subunit  (cytoplasm)

16345. biosynthesis of YBR082C Peptide (YBR082C_translation)
   681 H2O + 383 ATP + 298 GTP + Ala-tRNA(GCA) + 5 Ala-tRNA(GCC) + 6 Ala-tRNA(GCU) + 3 Arg-tRNA(AGA) + Arg-tRNA(CGU) + Asn-tRNA(AAC) + 4 Asn-tRNA(AAU) + 5 Asp-tRNA(GAC) + 7 Asp-tRNA(GAU) + 2 Gln-tRNA(CAA) + 5 Glu-tRNA(GAA) + 2 Gly-tRNA(GGC) + 3 Gly-tRNA(GGU) + His-tRNA(CAC) + 3 His-tRNA(CAU) + Ile-tRNA(AUA) + 9 Ile-tRNA(AUC) + Ile-tRNA(AUU) + 7 Leu-tRNA(CUA) + Leu-tRNA(CUG) + 3 Leu-tRNA(UUA) + 2 Leu-tRNA(UUG) + 3 Lys-tRNA(AAA) + 8 Lys-tRNA(AAG) + Met1-tRNA(AUG1) + Met2-tRNA(AUG) + 5 Phe-tRNA(UUC) + 10 Pro-tRNA(CCA) + Pro-tRNA(CCC) + 4 Pro-tRNA(CCU) + 2 Ser-tRNA(UCA) + 4 Ser-tRNA(UCC) + Ser-tRNA(UCG) + 6 Ser-tRNA(UCU) + 4 Thr-tRNA(ACA) + 2 Thr-tRNA(ACC) + 3 Thr-tRNA(ACU) + 3 Trp-tRNA(UGG) + 4 Tyr-tRNA(UAC) + 3 Tyr-tRNA(UAU) + 2 Val-tRNA(GUA) + 2 Val-tRNA(GUC) + Val-tRNA(GUU) + 3 Cys-tRNA(UGU) + Gly-tRNA(GGA) + Ser-tRNA(AGU) => 681 H+ + 681 phosphate + 383 ADP + 298 GDP + 3 tRNA(AAA) + tRNA(AAC) + 8 tRNA(AAG) + 4 tRNA(AAU) + 4 tRNA(ACA) + 2 tRNA(ACC) + 3 tRNA(ACU) + 3 tRNA(AGA) + tRNA(AUA) + 9 tRNA(AUC) + tRNA(AUG) + tRNA(AUG1) + tRNA(AUU) + 2 tRNA(CAA) + tRNA(CAC) + 3 tRNA(CAU) + 10 tRNA(CCA) + tRNA(CCC) + 4 tRNA(CCU) + tRNA(CGU) + 7 tRNA(CUA) + tRNA(CUG) + 5 tRNA(GAA) + 5 tRNA(GAC) + 7 tRNA(GAU) + tRNA(GCA) + 5 tRNA(GCC) + 6 tRNA(GCU) + 2 tRNA(GGC) + 3 tRNA(GGU) + 2 tRNA(GUA) + 2 tRNA(GUC) + tRNA(GUU) + 4 tRNA(UAC) + 3 tRNA(UAU) + 2 tRNA(UCA) + 4 tRNA(UCC) + tRNA(UCG) + 6 tRNA(UCU) + 3 tRNA(UGG) + 3 tRNA(UUA) + 5 tRNA(UUC) + 2 tRNA(UUG) + tRNA(AGU) + tRNA(GGA) + 3 tRNA(UGU) + YBR082C_peptide  (cytoplasm)
   Genes: Ribosome

16346. YBR082C folding (YBR082C_folding_cytoplasm)
   YBR082C_peptide => YBR082C_folding  (cytoplasm)

16347. YBR082C Misfolding (YBR082C_misfolding_cytoplasm)
   YBR082C_folding => YBR082C_misfolding  (cytoplasm)

16348. YBR082C refolding (YBR082C_refolding_cytoplasm)
   YBR082C_misfolding => YBR082C_folding  (cytoplasm)

16349. YBR082C Misfolding degradation (YBR082C_degradation_misfolding_cytoplasm)
   YBR082C_misfolding => YBR082C_subunit  (cytoplasm)

16350. biosynthesis of YHL030W Peptide (YHL030W_translation)
   7549 H2O + 3811 ATP + 3738 GTP + 44 Ala-tRNA(GCA) + 20 Ala-tRNA(GCC) + 12 Ala-tRNA(GCG) + 31 Ala-tRNA(GCU) + 34 Arg-tRNA(AGA) + 2 Arg-tRNA(CGU) + 37 Asn-tRNA(AAC) + 71 Asn-tRNA(AAU) + 27 Asp-tRNA(GAC) + 69 Asp-tRNA(GAU) + 51 Gln-tRNA(CAA) + 34 Gln-tRNA(CAG) + 76 Glu-tRNA(GAA) + 39 Glu-tRNA(GAG) + 17 Gly-tRNA(GGC) + 8 Gly-tRNA(GGG) + 33 Gly-tRNA(GGU) + 9 His-tRNA(CAC) + 14 His-tRNA(CAU) + 36 Ile-tRNA(AUA) + 36 Ile-tRNA(AUC) + 86 Ile-tRNA(AUU) + 27 Leu-tRNA(CUA) + 9 Leu-tRNA(CUC) + 26 Leu-tRNA(CUG) + 34 Leu-tRNA(CUU) + 59 Leu-tRNA(UUA) + 67 Leu-tRNA(UUG) + 89 Lys-tRNA(AAA) + 38 Lys-tRNA(AAG) + Met1-tRNA(AUG1) + 36 Met2-tRNA(AUG) + 38 Phe-tRNA(UUC) + 55 Phe-tRNA(UUU) + 22 Pro-tRNA(CCA) + 12 Pro-tRNA(CCC) + 22 Pro-tRNA(CCU) + 8 Ser-tRNA(AGC) + 47 Ser-tRNA(UCA) + 31 Ser-tRNA(UCC) + 17 Ser-tRNA(UCG) + 56 Ser-tRNA(UCU) + 39 Thr-tRNA(ACA) + 21 Thr-tRNA(ACC) + 35 Thr-tRNA(ACU) + 17 Trp-tRNA(UGG) + 20 Tyr-tRNA(UAC) + 26 Tyr-tRNA(UAU) + 15 Val-tRNA(GUA) + 22 Val-tRNA(GUC) + 23 Val-tRNA(GUG) + 49 Val-tRNA(GUU) + 16 Arg-tRNA(AGG) + 6 Arg-tRNA(CGC) + 6 Arg-tRNA(CGG) + 8 Cys-tRNA(UGC) + 15 Cys-tRNA(UGU) + 9 Gly-tRNA(GGA) + 9 Pro-tRNA(CCG) + 29 Ser-tRNA(AGU) + 15 Thr-tRNA(ACG) + 8 Arg-tRNA(CGA) => 7549 H+ + 7549 phosphate + 3811 ADP + 3738 GDP + 89 tRNA(AAA) + 37 tRNA(AAC) + 38 tRNA(AAG) + 71 tRNA(AAU) + 39 tRNA(ACA) + 21 tRNA(ACC) + 35 tRNA(ACU) + 34 tRNA(AGA) + 8 tRNA(AGC) + 36 tRNA(AUA) + 36 tRNA(AUC) + 36 tRNA(AUG) + tRNA(AUG1) + 86 tRNA(AUU) + 51 tRNA(CAA) + 9 tRNA(CAC) + 34 tRNA(CAG) + 14 tRNA(CAU) + 22 tRNA(CCA) + 12 tRNA(CCC) + 22 tRNA(CCU) + 2 tRNA(CGU) + 27 tRNA(CUA) + 9 tRNA(CUC) + 26 tRNA(CUG) + 34 tRNA(CUU) + 76 tRNA(GAA) + 27 tRNA(GAC) + 39 tRNA(GAG) + 69 tRNA(GAU) + 44 tRNA(GCA) + 20 tRNA(GCC) + 12 tRNA(GCG) + 31 tRNA(GCU) + 17 tRNA(GGC) + 8 tRNA(GGG) + 33 tRNA(GGU) + 15 tRNA(GUA) + 22 tRNA(GUC) + 23 tRNA(GUG) + 49 tRNA(GUU) + 20 tRNA(UAC) + 26 tRNA(UAU) + 47 tRNA(UCA) + 31 tRNA(UCC) + 17 tRNA(UCG) + 56 tRNA(UCU) + 17 tRNA(UGG) + 59 tRNA(UUA) + 38 tRNA(UUC) + 67 tRNA(UUG) + 55 tRNA(UUU) + 15 tRNA(ACG) + 16 tRNA(AGG) + 29 tRNA(AGU) + 9 tRNA(CCG) + 6 tRNA(CGC) + 6 tRNA(CGG) + 9 tRNA(GGA) + 8 tRNA(UGC) + 15 tRNA(UGU) + 8 tRNA(CGA) + YHL030W_peptide  (cytoplasm)
   Genes: Ribosome

16351. YHL030W folding (YHL030W_folding_cytoplasm)
   YHL030W_peptide => YHL030W_folding  (cytoplasm)

16352. YHL030W Misfolding (YHL030W_misfolding_cytoplasm)
   YHL030W_folding => YHL030W_misfolding  (cytoplasm)

16353. YHL030W refolding (YHL030W_refolding_cytoplasm)
   YHL030W_misfolding => YHL030W_folding  (cytoplasm)

16354. YHL030W Misfolding degradation (YHL030W_degradation_misfolding_cytoplasm)
   YHL030W_misfolding => YHL030W_subunit  (cytoplasm)

16355. biosynthesis of YFL007W Peptide (YFL007W_translation)
   8750 H2O + 4462 ATP + 4288 GTP + 30 Ala-tRNA(GCA) + 22 Ala-tRNA(GCC) + 17 Ala-tRNA(GCG) + 36 Ala-tRNA(GCU) + 43 Arg-tRNA(AGA) + 11 Arg-tRNA(CGU) + 48 Asn-tRNA(AAC) + 68 Asn-tRNA(AAU) + 52 Asp-tRNA(GAC) + 105 Asp-tRNA(GAU) + 53 Gln-tRNA(CAA) + 23 Gln-tRNA(CAG) + 86 Glu-tRNA(GAA) + 42 Glu-tRNA(GAG) + 19 Gly-tRNA(GGC) + 16 Gly-tRNA(GGG) + 20 Gly-tRNA(GGU) + 15 His-tRNA(CAC) + 42 His-tRNA(CAU) + 36 Ile-tRNA(AUA) + 50 Ile-tRNA(AUC) + 65 Ile-tRNA(AUU) + 35 Leu-tRNA(CUA) + 13 Leu-tRNA(CUC) + 32 Leu-tRNA(CUG) + 29 Leu-tRNA(CUU) + 86 Leu-tRNA(UUA) + 55 Leu-tRNA(UUG) + 79 Lys-tRNA(AAA) + 60 Lys-tRNA(AAG) + Met1-tRNA(AUG1) + 46 Met2-tRNA(AUG) + 48 Phe-tRNA(UUC) + 67 Phe-tRNA(UUU) + 31 Pro-tRNA(CCA) + 14 Pro-tRNA(CCC) + 23 Pro-tRNA(CCU) + 18 Ser-tRNA(AGC) + 34 Ser-tRNA(UCA) + 29 Ser-tRNA(UCC) + 16 Ser-tRNA(UCG) + 44 Ser-tRNA(UCU) + 33 Thr-tRNA(ACA) + 19 Thr-tRNA(ACC) + 39 Thr-tRNA(ACU) + 20 Trp-tRNA(UGG) + 21 Tyr-tRNA(UAC) + 64 Tyr-tRNA(UAU) + 28 Val-tRNA(GUA) + 29 Val-tRNA(GUC) + 22 Val-tRNA(GUG) + 61 Val-tRNA(GUU) + 26 Arg-tRNA(AGG) + 7 Arg-tRNA(CGC) + 2 Arg-tRNA(CGG) + 7 Cys-tRNA(UGC) + 21 Cys-tRNA(UGU) + 20 Gly-tRNA(GGA) + 10 Pro-tRNA(CCG) + 34 Ser-tRNA(AGU) + 18 Thr-tRNA(ACG) + 3 Arg-tRNA(CGA) => 8750 H+ + 8750 phosphate + 4462 ADP + 4288 GDP + 79 tRNA(AAA) + 48 tRNA(AAC) + 60 tRNA(AAG) + 68 tRNA(AAU) + 33 tRNA(ACA) + 19 tRNA(ACC) + 39 tRNA(ACU) + 43 tRNA(AGA) + 18 tRNA(AGC) + 36 tRNA(AUA) + 50 tRNA(AUC) + 46 tRNA(AUG) + tRNA(AUG1) + 65 tRNA(AUU) + 53 tRNA(CAA) + 15 tRNA(CAC) + 23 tRNA(CAG) + 42 tRNA(CAU) + 31 tRNA(CCA) + 14 tRNA(CCC) + 23 tRNA(CCU) + 11 tRNA(CGU) + 35 tRNA(CUA) + 13 tRNA(CUC) + 32 tRNA(CUG) + 29 tRNA(CUU) + 86 tRNA(GAA) + 52 tRNA(GAC) + 42 tRNA(GAG) + 105 tRNA(GAU) + 30 tRNA(GCA) + 22 tRNA(GCC) + 17 tRNA(GCG) + 36 tRNA(GCU) + 19 tRNA(GGC) + 16 tRNA(GGG) + 20 tRNA(GGU) + 28 tRNA(GUA) + 29 tRNA(GUC) + 22 tRNA(GUG) + 61 tRNA(GUU) + 21 tRNA(UAC) + 64 tRNA(UAU) + 34 tRNA(UCA) + 29 tRNA(UCC) + 16 tRNA(UCG) + 44 tRNA(UCU) + 20 tRNA(UGG) + 86 tRNA(UUA) + 48 tRNA(UUC) + 55 tRNA(UUG) + 67 tRNA(UUU) + 18 tRNA(ACG) + 26 tRNA(AGG) + 34 tRNA(AGU) + 10 tRNA(CCG) + 7 tRNA(CGC) + 2 tRNA(CGG) + 20 tRNA(GGA) + 7 tRNA(UGC) + 21 tRNA(UGU) + 3 tRNA(CGA) + YFL007W_peptide  (cytoplasm)
   Genes: Ribosome

16356. YFL007W folding (YFL007W_folding_cytoplasm)
   YFL007W_peptide => YFL007W_folding  (cytoplasm)

16357. YFL007W Misfolding (YFL007W_misfolding_cytoplasm)
   YFL007W_folding => YFL007W_misfolding  (cytoplasm)

16358. YFL007W refolding (YFL007W_refolding_cytoplasm)
   YFL007W_misfolding => YFL007W_folding  (cytoplasm)

16359. YFL007W Misfolding degradation (YFL007W_degradation_misfolding_cytoplasm)
   YFL007W_misfolding => YFL007W_subunit  (cytoplasm)

16360. biosynthesis of YMR276W Peptide (YMR276W_translation)
   1543 H2O + 795 ATP + 748 GTP + 20 Ala-tRNA(GCA) + 14 Ala-tRNA(GCC) + 5 Ala-tRNA(GCG) + 11 Ala-tRNA(GCU) + 9 Arg-tRNA(AGA) + 26 Asn-tRNA(AAC) + 10 Asn-tRNA(AAU) + 13 Asp-tRNA(GAC) + 7 Asp-tRNA(GAU) + 21 Gln-tRNA(CAA) + 6 Gln-tRNA(CAG) + 8 Glu-tRNA(GAA) + 5 Glu-tRNA(GAG) + 13 Gly-tRNA(GGC) + 4 Gly-tRNA(GGG) + 13 Gly-tRNA(GGU) + 2 His-tRNA(CAC) + 3 His-tRNA(CAU) + 2 Ile-tRNA(AUA) + 5 Ile-tRNA(AUC) + 3 Ile-tRNA(AUU) + 4 Leu-tRNA(CUA) + 2 Leu-tRNA(CUC) + 5 Leu-tRNA(CUG) + 2 Leu-tRNA(CUU) + 4 Leu-tRNA(UUA) + 10 Leu-tRNA(UUG) + 2 Lys-tRNA(AAA) + 6 Lys-tRNA(AAG) + Met1-tRNA(AUG1) + 21 Met2-tRNA(AUG) + 10 Phe-tRNA(UUC) + 5 Phe-tRNA(UUU) + 6 Pro-tRNA(CCA) + 7 Pro-tRNA(CCC) + 8 Pro-tRNA(CCU) + 4 Ser-tRNA(AGC) + 6 Ser-tRNA(UCA) + 6 Ser-tRNA(UCC) + 5 Ser-tRNA(UCG) + 6 Ser-tRNA(UCU) + 3 Thr-tRNA(ACA) + 10 Thr-tRNA(ACC) + 4 Thr-tRNA(ACU) + Trp-tRNA(UGG) + 3 Tyr-tRNA(UAC) + 2 Tyr-tRNA(UAU) + 2 Val-tRNA(GUA) + 4 Val-tRNA(GUC) + 4 Val-tRNA(GUG) + Val-tRNA(GUU) + 3 Arg-tRNA(AGG) + Arg-tRNA(CGC) + 3 Gly-tRNA(GGA) + 6 Pro-tRNA(CCG) + 5 Ser-tRNA(AGU) + Thr-tRNA(ACG) => 1543 H+ + 1543 phosphate + 795 ADP + 748 GDP + 2 tRNA(AAA) + 26 tRNA(AAC) + 6 tRNA(AAG) + 10 tRNA(AAU) + 3 tRNA(ACA) + 10 tRNA(ACC) + 4 tRNA(ACU) + 9 tRNA(AGA) + 4 tRNA(AGC) + 2 tRNA(AUA) + 5 tRNA(AUC) + 21 tRNA(AUG) + tRNA(AUG1) + 3 tRNA(AUU) + 21 tRNA(CAA) + 2 tRNA(CAC) + 6 tRNA(CAG) + 3 tRNA(CAU) + 6 tRNA(CCA) + 7 tRNA(CCC) + 8 tRNA(CCU) + 4 tRNA(CUA) + 2 tRNA(CUC) + 5 tRNA(CUG) + 2 tRNA(CUU) + 8 tRNA(GAA) + 13 tRNA(GAC) + 5 tRNA(GAG) + 7 tRNA(GAU) + 20 tRNA(GCA) + 14 tRNA(GCC) + 5 tRNA(GCG) + 11 tRNA(GCU) + 13 tRNA(GGC) + 4 tRNA(GGG) + 13 tRNA(GGU) + 2 tRNA(GUA) + 4 tRNA(GUC) + 4 tRNA(GUG) + tRNA(GUU) + 3 tRNA(UAC) + 2 tRNA(UAU) + 6 tRNA(UCA) + 6 tRNA(UCC) + 5 tRNA(UCG) + 6 tRNA(UCU) + tRNA(UGG) + 4 tRNA(UUA) + 10 tRNA(UUC) + 10 tRNA(UUG) + 5 tRNA(UUU) + tRNA(ACG) + 3 tRNA(AGG) + 5 tRNA(AGU) + 6 tRNA(CCG) + tRNA(CGC) + 3 tRNA(GGA) + YMR276W_peptide  (cytoplasm)
   Genes: Ribosome

16361. YMR276W folding (YMR276W_folding_cytoplasm)
   YMR276W_peptide => YMR276W_folding  (cytoplasm)

16362. YMR276W Misfolding (YMR276W_misfolding_cytoplasm)
   YMR276W_folding => YMR276W_misfolding  (cytoplasm)

16363. YMR276W refolding (YMR276W_refolding_cytoplasm)
   YMR276W_misfolding => YMR276W_folding  (cytoplasm)

16364. YMR276W Misfolding degradation (YMR276W_degradation_misfolding_cytoplasm)
   YMR276W_misfolding => YMR276W_subunit  (cytoplasm)

16365. biosynthesis of YDL229W Peptide (YDL229W_translation)
   2492 H2O + 1264 ATP + 1228 GTP + Ala-tRNA(GCA) + 13 Ala-tRNA(GCC) + 48 Ala-tRNA(GCU) + 25 Arg-tRNA(AGA) + 4 Arg-tRNA(CGU) + 22 Asn-tRNA(AAC) + 21 Asp-tRNA(GAC) + 17 Asp-tRNA(GAU) + 24 Gln-tRNA(CAA) + 49 Glu-tRNA(GAA) + Glu-tRNA(GAG) + Gly-tRNA(GGC) + 41 Gly-tRNA(GGU) + 4 His-tRNA(CAC) + His-tRNA(CAU) + 19 Ile-tRNA(AUC) + 16 Ile-tRNA(AUU) + 2 Leu-tRNA(CUA) + 4 Leu-tRNA(UUA) + 45 Leu-tRNA(UUG) + 4 Lys-tRNA(AAA) + 43 Lys-tRNA(AAG) + Met1-tRNA(AUG1) + 9 Met2-tRNA(AUG) + 20 Phe-tRNA(UUC) + 6 Phe-tRNA(UUU) + 17 Pro-tRNA(CCA) + 3 Pro-tRNA(CCU) + 16 Ser-tRNA(UCC) + 27 Ser-tRNA(UCU) + 3 Thr-tRNA(ACA) + 18 Thr-tRNA(ACC) + 24 Thr-tRNA(ACU) + Trp-tRNA(UGG) + 9 Tyr-tRNA(UAC) + 16 Val-tRNA(GUC) + 35 Val-tRNA(GUU) + 3 Cys-tRNA(UGU) => 2492 H+ + 2492 phosphate + 1264 ADP + 1228 GDP + 4 tRNA(AAA) + 22 tRNA(AAC) + 43 tRNA(AAG) + 3 tRNA(ACA) + 18 tRNA(ACC) + 24 tRNA(ACU) + 25 tRNA(AGA) + 19 tRNA(AUC) + 9 tRNA(AUG) + tRNA(AUG1) + 16 tRNA(AUU) + 24 tRNA(CAA) + 4 tRNA(CAC) + tRNA(CAU) + 17 tRNA(CCA) + 3 tRNA(CCU) + 4 tRNA(CGU) + 2 tRNA(CUA) + 49 tRNA(GAA) + 21 tRNA(GAC) + tRNA(GAG) + 17 tRNA(GAU) + tRNA(GCA) + 13 tRNA(GCC) + 48 tRNA(GCU) + tRNA(GGC) + 41 tRNA(GGU) + 16 tRNA(GUC) + 35 tRNA(GUU) + 9 tRNA(UAC) + 16 tRNA(UCC) + 27 tRNA(UCU) + tRNA(UGG) + 4 tRNA(UUA) + 20 tRNA(UUC) + 45 tRNA(UUG) + 6 tRNA(UUU) + 3 tRNA(UGU) + YDL229W_peptide  (cytoplasm)
   Genes: Ribosome

16366. YDL229W folding (YDL229W_folding_cytoplasm)
   YDL229W_peptide => YDL229W_folding  (cytoplasm)

16367. YDL229W Misfolding (YDL229W_misfolding_cytoplasm)
   YDL229W_folding => YDL229W_misfolding  (cytoplasm)

16368. YDL229W refolding (YDL229W_refolding_cytoplasm)
   YDL229W_misfolding => YDL229W_folding  (cytoplasm)

16369. biosynthesis of SSB (SSB_biosynthesis)
   YDL229W_folding + YNL209W_folding => SSB  (cytoplasm)

16370. Degradation of SSB (SSB_degradation)
   SSB => YDL229W_subunit + YNL209W_subunit  (cytoplasm)

16371. degradation of YDL229W Peptide (YDL229W_subunit_degradation)
   796 H2O + 796 ATP + YDL229W_subunit => 796 H+ + 796 phosphate + 50 L-glutamate + 10 L-methionine + 62 L-alanine + 24 L-glutamine + 796 ADP + 38 L-aspartate + 42 L-glycine + 29 L-arginine + 22 L-asparagine + 43 L-serine + 3 L-cysteine + 5 L-histidine + 35 L-isoleucine + 20 L-proline + 45 L-threonine + L-tryptophan + 9 L-tyrosine + 51 L-leucine + 47 L-lysine + 26 L-phenylalanine + 51 L-valine  (cytoplasm)
   Genes: Proteasome

16372. degradation of YNL209W Peptide (YNL209W_subunit_degradation)
   796 H2O + 796 ATP + YNL209W_subunit => 796 H+ + 796 phosphate + 49 L-glutamate + 9 L-methionine + 61 L-alanine + 25 L-glutamine + 796 ADP + 38 L-aspartate + 42 L-glycine + 29 L-arginine + 22 L-asparagine + 44 L-serine + 2 L-cysteine + 5 L-histidine + 36 L-isoleucine + 20 L-proline + 45 L-threonine + L-tryptophan + 9 L-tyrosine + 51 L-leucine + 47 L-lysine + 26 L-phenylalanine + 52 L-valine  (cytoplasm)
   Genes: Proteasome

16373. YDL229W Misfolding degradation (YDL229W_degradation_misfolding_cytoplasm)
   YDL229W_misfolding => YDL229W_subunit  (cytoplasm)

16374. biosynthesis of YNL209W Peptide (YNL209W_translation)
   2483 H2O + 1255 ATP + 1228 GTP + 2 Ala-tRNA(GCA) + 12 Ala-tRNA(GCC) + 47 Ala-tRNA(GCU) + 25 Arg-tRNA(AGA) + 4 Arg-tRNA(CGU) + 22 Asn-tRNA(AAC) + 20 Asp-tRNA(GAC) + 18 Asp-tRNA(GAU) + 24 Gln-tRNA(CAA) + Gln-tRNA(CAG) + 46 Glu-tRNA(GAA) + 3 Glu-tRNA(GAG) + Gly-tRNA(GGC) + 41 Gly-tRNA(GGU) + 4 His-tRNA(CAC) + His-tRNA(CAU) + 19 Ile-tRNA(AUC) + 17 Ile-tRNA(AUU) + 3 Leu-tRNA(CUA) + 4 Leu-tRNA(UUA) + 44 Leu-tRNA(UUG) + 4 Lys-tRNA(AAA) + 43 Lys-tRNA(AAG) + Met1-tRNA(AUG1) + 8 Met2-tRNA(AUG) + 20 Phe-tRNA(UUC) + 6 Phe-tRNA(UUU) + 17 Pro-tRNA(CCA) + 3 Pro-tRNA(CCU) + 16 Ser-tRNA(UCC) + 27 Ser-tRNA(UCU) + 5 Thr-tRNA(ACA) + 17 Thr-tRNA(ACC) + 23 Thr-tRNA(ACU) + Trp-tRNA(UGG) + 8 Tyr-tRNA(UAC) + Tyr-tRNA(UAU) + 21 Val-tRNA(GUC) + 31 Val-tRNA(GUU) + 2 Cys-tRNA(UGU) + Ser-tRNA(AGU) => 2483 H+ + 2483 phosphate + 1255 ADP + 1228 GDP + 4 tRNA(AAA) + 22 tRNA(AAC) + 43 tRNA(AAG) + 5 tRNA(ACA) + 17 tRNA(ACC) + 23 tRNA(ACU) + 25 tRNA(AGA) + 19 tRNA(AUC) + 8 tRNA(AUG) + tRNA(AUG1) + 17 tRNA(AUU) + 24 tRNA(CAA) + 4 tRNA(CAC) + tRNA(CAG) + tRNA(CAU) + 17 tRNA(CCA) + 3 tRNA(CCU) + 4 tRNA(CGU) + 3 tRNA(CUA) + 46 tRNA(GAA) + 20 tRNA(GAC) + 3 tRNA(GAG) + 18 tRNA(GAU) + 2 tRNA(GCA) + 12 tRNA(GCC) + 47 tRNA(GCU) + tRNA(GGC) + 41 tRNA(GGU) + 21 tRNA(GUC) + 31 tRNA(GUU) + 8 tRNA(UAC) + tRNA(UAU) + 16 tRNA(UCC) + 27 tRNA(UCU) + tRNA(UGG) + 4 tRNA(UUA) + 20 tRNA(UUC) + 44 tRNA(UUG) + 6 tRNA(UUU) + tRNA(AGU) + 2 tRNA(UGU) + YNL209W_peptide  (cytoplasm)
   Genes: Ribosome

16375. YNL209W folding (YNL209W_folding_cytoplasm)
   YNL209W_peptide => YNL209W_folding  (cytoplasm)

16376. YNL209W Misfolding (YNL209W_misfolding_cytoplasm)
   YNL209W_folding => YNL209W_misfolding  (cytoplasm)

16377. YNL209W refolding (YNL209W_refolding_cytoplasm)
   YNL209W_misfolding => YNL209W_folding  (cytoplasm)

16378. YNL209W Misfolding degradation (YNL209W_degradation_misfolding_cytoplasm)
   YNL209W_misfolding => YNL209W_subunit  (cytoplasm)

16379. biosynthesis of YHR064C Peptide (YHR064C_translation)
   2196 H2O + 1118 ATP + 1078 GTP + 5 Ala-tRNA(GCA) + 18 Ala-tRNA(GCC) + Ala-tRNA(GCG) + 33 Ala-tRNA(GCU) + 12 Arg-tRNA(AGA) + 3 Arg-tRNA(CGU) + 24 Asn-tRNA(AAC) + 9 Asn-tRNA(AAU) + 14 Asp-tRNA(GAC) + 20 Asp-tRNA(GAU) + 14 Gln-tRNA(CAA) + Gln-tRNA(CAG) + 39 Glu-tRNA(GAA) + 5 Glu-tRNA(GAG) + 3 Gly-tRNA(GGC) + 31 Gly-tRNA(GGU) + 5 His-tRNA(CAC) + 4 His-tRNA(CAU) + 12 Ile-tRNA(AUC) + 25 Ile-tRNA(AUU) + 2 Leu-tRNA(CUA) + Leu-tRNA(CUC) + Leu-tRNA(CUG) + 3 Leu-tRNA(CUU) + 20 Leu-tRNA(UUA) + 24 Leu-tRNA(UUG) + 12 Lys-tRNA(AAA) + 27 Lys-tRNA(AAG) + Met1-tRNA(AUG1) + 2 Met2-tRNA(AUG) + 14 Phe-tRNA(UUC) + 8 Phe-tRNA(UUU) + 19 Pro-tRNA(CCA) + 5 Pro-tRNA(CCU) + 3 Ser-tRNA(AGC) + 4 Ser-tRNA(UCA) + 11 Ser-tRNA(UCC) + Ser-tRNA(UCG) + 14 Ser-tRNA(UCU) + 2 Thr-tRNA(ACA) + 6 Thr-tRNA(ACC) + 19 Thr-tRNA(ACU) + Trp-tRNA(UGG) + 8 Tyr-tRNA(UAC) + 4 Tyr-tRNA(UAU) + 8 Val-tRNA(GUA) + 14 Val-tRNA(GUC) + 2 Val-tRNA(GUG) + 16 Val-tRNA(GUU) + Arg-tRNA(AGG) + Cys-tRNA(UGC) + Cys-tRNA(UGU) + 2 Gly-tRNA(GGA) + 3 Ser-tRNA(AGU) => 2196 H+ + 2196 phosphate + 1118 ADP + 1078 GDP + 12 tRNA(AAA) + 24 tRNA(AAC) + 27 tRNA(AAG) + 9 tRNA(AAU) + 2 tRNA(ACA) + 6 tRNA(ACC) + 19 tRNA(ACU) + 12 tRNA(AGA) + 3 tRNA(AGC) + 12 tRNA(AUC) + 2 tRNA(AUG) + tRNA(AUG1) + 25 tRNA(AUU) + 14 tRNA(CAA) + 5 tRNA(CAC) + tRNA(CAG) + 4 tRNA(CAU) + 19 tRNA(CCA) + 5 tRNA(CCU) + 3 tRNA(CGU) + 2 tRNA(CUA) + tRNA(CUC) + tRNA(CUG) + 3 tRNA(CUU) + 39 tRNA(GAA) + 14 tRNA(GAC) + 5 tRNA(GAG) + 20 tRNA(GAU) + 5 tRNA(GCA) + 18 tRNA(GCC) + tRNA(GCG) + 33 tRNA(GCU) + 3 tRNA(GGC) + 31 tRNA(GGU) + 8 tRNA(GUA) + 14 tRNA(GUC) + 2 tRNA(GUG) + 16 tRNA(GUU) + 8 tRNA(UAC) + 4 tRNA(UAU) + 4 tRNA(UCA) + 11 tRNA(UCC) + tRNA(UCG) + 14 tRNA(UCU) + tRNA(UGG) + 20 tRNA(UUA) + 14 tRNA(UUC) + 24 tRNA(UUG) + 8 tRNA(UUU) + tRNA(AGG) + 3 tRNA(AGU) + 2 tRNA(GGA) + tRNA(UGC) + tRNA(UGU) + YHR064C_peptide  (cytoplasm)
   Genes: Ribosome

16380. YHR064C folding (YHR064C_folding_cytoplasm)
   YHR064C_peptide => YHR064C_folding  (cytoplasm)

16381. YHR064C Misfolding (YHR064C_misfolding_cytoplasm)
   YHR064C_folding => YHR064C_misfolding  (cytoplasm)

16382. YHR064C refolding (YHR064C_refolding_cytoplasm)
   YHR064C_misfolding => YHR064C_folding  (cytoplasm)

16383. biosynthesis of RAC (RAC_biosynthesis)
   YHR064C_folding + YGR285C_folding => RAC  (cytoplasm)

16384. Degradation of RAC (RAC_degradation)
   RAC => YHR064C_subunit + YGR285C_subunit  (cytoplasm)